Cardiolipin Biosynthesis CL(i-13:0/i-12:0/i-14:0/i-18:0) (SMP0057040, PW057961)

Organism: Homo sapiens
Category: Disease

Description:
Cardiolipin (CL) is an important component of the inner mitochondrial membrane where it constitutes about 20% of the total lipid composition. It is essential for the optimal function of numerous enzymes that are involved in mitochondrial energy metabolism. (Wikipedia) Cardiolipin biosynthesis occurs mainly in the mitochondria, but there also exists an alternative synthesis route for CDP-diacylglycerol that takes place in the endoplasmic reticulum. This second route may supplement this pathway. All membrane-localized enzymes are coloured dark green in the image. First, dihydroxyacetone phosphate (or glycerone phosphate) from glycolysis is used by the cytosolic enzyme glycerol-3-phosphate dehydrogenase [NAD(+)] to synthesize sn-glycerol 3-phosphate. Second, the mitochondrial outer membrane enzyme glycerol-3-phosphate acyltransferase esterifies an acyl-group to the sn-1 position of sn-glycerol 3-phosphate to form 1-acyl-sn-glycerol 3-phosphate (lysophosphatidic acid or LPA). Third, the enzyme 1-acyl-sn-glycerol-3-phosphate acyltransferase converts LPA into phosphatidic acid (PA or 1,2-diacyl-sn-glycerol 3-phosphate) by esterifying an acyl-group to the sn-2 position of the glycerol backbone. PA is then transferred to the inner mitochondrial membrane to continue cardiolipin synthesis. Fourth, magnesium-dependent phosphatidate cytidylyltransferase catalyzes the conversion of PA into CDP-diacylglycerol. Fifth, CDP-diacylglycerol--glycerol-3-phosphate 3-phosphatidyltransferase synthesizes phosphatidylglycerophosphate (PGP). Sixth, phosphatidylglycerophosphatase and protein-tyrosine phosphatase dephosphorylates PGP to form phosphatidylglycerol (PG). Last, cardiolipin synthase catalyzes the synthesis of cardiolipin by transferring a phosphatidyl group from a second CDP-diacylglycerol to PG. It requires a divalent metal cation cofactor. Newly synthesized cardiolipins undergo remodeling, a process carried out by the enzyme tafazzin. A mutated tafazzin gene disrupts this post-synthetic remodeling and causes Barth syndrome (BTHS), an X-linked human disease (PMID: 16973164). BTHS patients seem to lack acyl specificity and consequently, many potential cardiolipin species can exist (PMID: 16226238).

Reactions and transport:
1. NADH + Dihydroxyacetone phosphate + Hydrogen Ion => NAD + Glycerol 3-phosphate; catalysed by Glycerol-3-phosphate dehydrogenase [NAD(+)], cytoplasmic (GPD1)
2. Isotridecanoyl-CoA + Glycerol 3-phosphate => Coenzyme A + LPA(i-13:0/0:0); catalysed by Glycerol-3-phosphate acyltransferase 1, mitochondrial (GPAM)
3. LPA(i-13:0/0:0) + Isododecanoyl-CoA => Coenzyme A + PA(i-13:0/i-12:0); catalysed by 1-acyl-sn-glycerol-3-phosphate acyltransferase epsilon (AGPAT5)
4. Cytidine triphosphate + PA(i-13:0/i-12:0) => CDP-DG(i-13:0/i-12:0) + Pyrophosphate; catalysed by Phosphatidate cytidylyltransferase 2 (CDS2); EC 2.7.7.41
5. CDP-DG(i-13:0/i-12:0) + Glycerol 3-phosphate => Cytidine monophosphate + PGP(i-13:0/i-12:0); catalysed by CDP-diacylglycerol--glycerol-3-phosphate 3-phosphatidyltransferase, mitochondrial (PGS1); EC 2.7.8.5
6. Water + PGP(i-13:0/i-12:0) => PG(i-13:0/i-12:0) + Phosphate; catalysed by Phosphatidylglycerophosphatase and protein-tyrosine phosphatase 1 (PTPMT1)
7. CDP-DG(i-14:0/i-18:0) + PG(i-13:0/i-12:0) => Cytidine monophosphate + CL(i-13:0/i-12:0/i-14:0/i-18:0); catalysed by Cardiolipin synthase (CRLS1)

Linked pathways:
Glycolysis via Dihydroxyacetone phosphate

Proteins:
Phosphatidate cytidylyltransferase 2 (CDS2, O95674); Cardiolipin synthase (CRLS1, Q9UJA2); CDP-diacylglycerol--glycerol-3-phosphate 3-phosphatidyltransferase, mitochondrial (PGS1, Q32NB8); Glycerol-3-phosphate acyltransferase 1, mitochondrial (GPAM, Q9HCL2); Glycerol-3-phosphate dehydrogenase [NAD(+)], cytoplasmic (GPD1, P21695); Phosphatidylglycerophosphatase and protein-tyrosine phosphatase 1 (PTPMT1, Q8WUK0); 1-acyl-sn-glycerol-3-phosphate acyltransferase epsilon (AGPAT5, Q9NUQ2)

Metabolites:
CDP-DG(i-13:0/i-12:0); CDP-DG(i-14:0/i-18:0); CL(i-13:0/i-12:0/i-14:0/i-18:0); Coenzyme A; Cytidine monophosphate; Cytidine triphosphate; Dihydroxyacetone phosphate; Glycerol 3-phosphate; Hydrogen Ion; Isododecanoyl-CoA; Isotridecanoyl-CoA; LPA(i-13:0/0:0); NAD; NADH; PA(i-13:0/i-12:0); PG(i-13:0/i-12:0); PGP(i-13:0/i-12:0); Phosphate; Pyrophosphate; Water

References:
PMID 16678169, PMID 21173190, PMID 22409430, PMID 18238778, PMID 16460752, PMID 24549054, PMID 7772607, PMID 14702039, PMID 17974005